A KEGG organism pathway
Organism: Nitrosomonas sp. Is79A3 (Prokaryotes > Bacteria > Betaproteobacteria > Nitrosomonas)
Derived from the reference map by orthology, which does not show that the pathway is active here.
Only part of this genome's gene assignments is listed here.

Reactions
- beta-Alanine => Pantothenate. ATP + (R)-Pantoate + beta-Alanine <=> AMP + Diphosphate + Pantothenate (R02473, EC 6.3.2.1). Catalysed by pantoate--beta-alanine ligase: Nit79A3_3561.

The pathway described above: beta-Alanine metabolism - Nitrosomonas sp. Is79A3
KEGG pathway nii00410
Class: Metabolism > Metabolism of other amino acids
